blankName (saracardoso/Metabolic_Models): Eicosanoid metabolism
Organism: Homo sapiens
30 reactions and 32 genes.

- arachidonate + O2 → 12(R)-HPETE in the cytosol. MAR08545 (EC 1.13.11.-), encoded by ALOX12B. KEGG R07038; MetaNetX MNXR95778.
- (13E)-11alpha-hydroxy-9,15-dioxoprost-13-enoate + H+ + NADPH ⇌ NADP+ + prostaglandin E1 in the cytosol. MAR08546, encoded by DHRS4 or CBR1 or CBR3. KEGG R04552; MetaNetX MNXR96490.
- H2O + leukotriene C4 → glycine + leukotriene F4 in the cytosol. MAR08547, no gene assigned. Rhea 50743, 50740; MetaNetX MNXR101247. Closed in the default model.
- H2O + LTD4 ⇌ glycine + leukotriene E4 in the cytosol. MAR08552, no gene assigned. KEGG R05055; MetaNetX MNXR101249.
- H2O + leukotriene F4 ⇌ glutamate + leukotriene E4 in the cytosol. MAR08549, no gene assigned. KEGG R05207; MetaNetX MNXR100135.
- GSH + leukotriene A4 → leukotriene C4 in the endoplasmic reticulum. MAR08550 (EC 4.4.1.20), encoded by LTC4S. Rhea 17619, 17617; KEGG R03059; MetaNetX MNXR101248. Closed in the default model.
- H2O + leukotriene C4 → glutamate + LTD4 in the endoplasmic reticulum. MAR08548 (EC 2.3.2.2), encoded by GGT5 or GGT1 or GGTLC2 or GGT7 or GGT2P or GGTLC1 or GGT6. KEGG R09875; MetaNetX MNXR100134. Closed in the default model.
- arachidonate + H+ + NADPH + O2 → 12-hydroxy-arachidonate + H2O + NADP+ in the endoplasmic reticulum. MAR08554 (EC 1.14.14.1), encoded by CYP2F1. MetaNetX MNXR102289.
- arachidonate + H+ + NADPH + O2 → 18-hydroxy-arachidonate + H2O + NADP+ in the endoplasmic reticulum. MAR08555 (EC 1.14.14.1), encoded by CYP4F8. MetaNetX MNXR102293.
- arachidonate + H+ + NADPH + O2 → 10-HETE + H2O + NADP+ in the endoplasmic reticulum. MAR08556 (EC 1.14.14.1), encoded by CYP4F12. MetaNetX MNXR102290.
- arachidonate + H+ + NADPH + 2 O2 → H2O + NADP+ + prostaglandin H2 in the cytosol. MAR08557 (EC 1.14.99.1), encoded by PTGS2 or PTGS1. MetaNetX MNXR102588. Closed in the default model.
- arachidonate + H+ + NADPH + 2 O2 → H2O + NADP+ + prostaglandin H2 in the endoplasmic reticulum. MAR08558 (EC 1.14.99.1), encoded by PTGS2 or PTGS1. MetaNetX MNXR102588. Closed in the default model.
- prostaglandin D2 → prostaglandin H2 in the endoplasmic reticulum. MAR08559 (EC 5.3.99.2), encoded by PTGDS or HPGDS. Rhea 10603, 10600; KEGG R02266; MetaNetX MNXR102533. Closed in the default model.
- prostaglandin E2 → prostaglandin H2 in the endoplasmic reticulum. MAR08560 (EC 5.3.99.3), encoded by PTGES3 or PTGES2 or PTGES. Rhea 12896, 12893; KEGG R02265; MetaNetX MNXR102534. Closed in the default model.
- 20-OH-LTB4 + O2 → 20-COOH-LTB4 + H+ + H2O in the endoplasmic reticulum. MAR08561, no gene assigned. MetaNetX MNXR102299. Closed in the default model.
- 20-OH-LTB4 + NADPH + 1.5 O2 → 20-COOH-LTB4 + 2 H2O + NADP+ in the endoplasmic reticulum. Cytochrome P450 Leukotriene B4, no gene assigned. PMID 11160764, 2172735, 3001504. MetaNetX MNXR102299. Closed in the default model.
- prostaglandin E2 → H2O + prostaglandin A2 in the mitochondria. RE2078M, no gene assigned. PMID 10200320, 234423. Rhea 50539, 50536; MetaNetX MNXR103605. Closed in the default model.
- 6,7-dihydro-5-oxo-12-epi-LTB4 + ATP + CoA ⇌ 5-oxo-12(R)-hydroxy-eicosa-(8E,10E,14Z)-trienoyl-CoA + AMP + PPi in the mitochondria. Long-Chain-Fatty-Acid- Coenzyme A Ligase (EC 6.2.1.3), encoded by ACSL4 or ACSL3 or ACSL1 or ACSL6 or ACSL5. PMID 9784915. MetaNetX MNXR103874.
- 6,7-dihydro-5-oxo-12-epi-LTB4 + ATP + CoA ⇌ 5-oxo-12(R)-hydroxy-eicosa-(8E,10E,14Z)-trienoyl-CoA + AMP + PPi in the endoplasmic reticulum. Long-Chain-Fatty-Acid- Coenzyme A Ligase (EC 6.2.1.3), encoded by ACSL4 or ACSL3 or SLC27A2 or ACSL1 or ACSL6 or ACSL5. PMID 9784915. MetaNetX MNXR103874.
- 6,7-dihydro-5-oxo-12-epi-LTB4 + ATP + CoA ⇌ 5-oxo-12(R)-hydroxy-eicosa-(8E,10E,14Z)-trienoyl-CoA + AMP + PPi in the peroxisome. Long-Chain-Fatty-Acid- Coenzyme A Ligase (EC 6.2.1.3), encoded by ACSL4 or ACSL3 or SLC27A2 or ACSL1 or ACSL6 or ACSL5. PMID 9784915. MetaNetX MNXR103874.
- prostaglandin J2 → delta-12-prostaglandin J2 in the endoplasmic reticulum. RE3421R, no gene assigned. PMID 11786541, 8521498. MetaNetX MNXR103894. Closed in the default model.
- 10,11-dihydro-12-epi-LTB4 + H+ + NADPH + O2 → 20-OH-10,11-dihydro-LTB4 + H2O + NADP+ in the cytosol. Leukotriene-B4 20-Monooxygenase (EC 1.14.13.30), no gene assigned. PMID 8244977, 9862787. MetaNetX MNXR103902.
- H+ + NADPH + O2 + 10,11-dihydro-12-epi-LTB4 → 20-OH-10,11-dihydro-LTB4 + H2O + NADP+ in the endoplasmic reticulum. Leukotriene-B4 20-Monooxygenase (EC 1.14.13.30), encoded by CYP4F22 or CYP4F2 or CYP4F3. PMID 8244977, 9862787. MetaNetX MNXR103902. Closed in the default model.
- 10,11-dihydro-12-epi-LTB4 + ATP + CoA ⇌ 10,11-dihydro-LTB4-CoA + AMP + PPi in the mitochondria. Long-Chain-Fatty-Acid- Coenzyme A Ligase (EC 6.2.1.3), encoded by ACSL4 or ACSL3 or ACSL1 or ACSL6 or ACSL5. PMID 9784915. MetaNetX MNXR103911.
- ATP + CoA + 10,11-dihydro-12-epi-LTB4 → 10,11-dihydro-LTB4-CoA + AMP + PPi in the endoplasmic reticulum. Long-Chain-Fatty-Acid- Coenzyme A Ligase (EC 6.2.1.3), encoded by ACSL4 or ACSL3 or SLC27A2 or ACSL1 or ACSL6 or ACSL5. PMID 9784915. MetaNetX MNXR103911. Closed in the default model.
- 10,11-dihydro-12-epi-LTB4 + ATP + CoA ⇌ 10,11-dihydro-LTB4-CoA + AMP + PPi in the peroxisome. Long-Chain-Fatty-Acid- Coenzyme A Ligase (EC 6.2.1.3), encoded by ACSL4 or ACSL3 or SLC27A2 or ACSL1 or ACSL6 or ACSL5. PMID 9784915. MetaNetX MNXR103911.
- 3 arachidonate + 5 H+ + 5 O2- → 3 12-peroxy-(5Z,8Z,10E,14Z)-eicosatetraenoate + 4 H2O in the cytosol. RE3452C, no gene assigned. PMID 2123555.
- 15(S)-HPETE → 15(S)-HEPE + H2O in the cytosol. RE3490C (EC 3.1.2.2), no gene assigned. PMID 11034610. MetaNetX MNXR103924. Closed in the default model.
- NAD+ + prostaglandin F2alpha ⇌ H+ + NADH + 15-Keto-Prostaglandin F2A in the cytosol. Formation of 15-Keto-Prostaglandin F2A (EC 1.1.1.141, 1.1.1.196), encoded by HPGD. PMID 21962087.
- H2O + thromboxane A2 ⇌ thromboxane B2 in the cytosol. Formation of Thromboxane B2, no gene assigned. PMID 21962087. MetaNetX MNXR104982.

Genes: ALOX12B, DHRS4, CBR1, CBR3, GGT5, GGT1, GGTLC2, GGT7, GGT2P, GGTLC1, GGT6, LTC4S, CYP2F1, CYP4F8, CYP4F12, PTGS2, PTGS1, PTGDS, HPGDS, PTGES3, PTGES2, PTGES, ACSL4, ACSL3, ACSL1, ACSL6, ACSL5, SLC27A2, CYP4F22, CYP4F2, CYP4F3, HPGD